MAG1 (Sahak212/metabolic_models): hypusine biosynthesis
Organism: an organism or community that the file does not name
4 reactions and 1 gene.

1. spermidine:NAD+ oxidoreductase (rxn07308_c0), EC 2.5.1.46, 1.1.1.249
   2 H+ + NADH + Dehydrospermidine => NAD + Spermidine  (cytosol)
   Genes: gnl_Prokka_MAG1_2_184715_185662

2. Spermidine:eIF5A-lysine 4-aminobutyltransferase (propane-1,3-diamine-forming) (rxn06900_c0), EC 2.5.1.46, 1.1.1.249
   Spermidine + [enzyme]-lysine <=> H+ + 1,3-Propanediamine + [eIF5A-precursor]-deoxyhypusine  (cytosol)
   Genes: gnl_Prokka_MAG1_2_184715_185662

3. dehydrospermidine:[enzyme]-lysine N-4-aminobutylidenetransferase (rxn07310_c0), EC 2.5.1.46, 1.1.1.249
   [enzyme]-lysine + Dehydrospermidine <=> 1,3-Propanediamine + N-(4-Aminobutylidene)-[enzyme]-lysine  (cytosol)
   Genes: gnl_Prokka_MAG1_2_184715_185662

4. [eIF5A-precursor]-deoxyhypusine:NAD+ oxidoreductase (rxn07309_c0), EC 2.5.1.46, 1.1.1.249
   H+ + NADH + N-(4-Aminobutylidene)-[enzyme]-lysine => NAD + [eIF5A-precursor]-deoxyhypusine  (cytosol)
   Genes: gnl_Prokka_MAG1_2_184715_185662